L-isoleucine degradation I in an organism or community that the file does not name
Subsystem of Ectocarpus_Saccharina_orthofinder (natJimenez/eukaryo_methods), a genome-scale metabolic model of an organism or community that the file does not name. It holds 5 reactions and 17 genes.

1. 2-methylacetoacetyl-coenzyme A reductase
   NAD+ + (2S,3S)-3-hydroxy-2-methylbutanoyl-CoA ⇌ H+ + NADH + 2-methylacetoacetyl-CoA  (cytosol)
   Genes: CBN77359.1

2. 3-oxoacyl CoA thiolase
   2-methylacetoacetyl-CoA + CoA ⇌ propanoyl-CoA + acetyl-CoA  (cytosol)
   Genes: (CBJ28102.1) or (CBN74299.1) or (CBJ49265.1)

3. isoleucine transaminase
   L-isoleucine + 2-oxoglutarate ⇌ L-glutamate + (S)-3-methyl-2-oxopentanoate  (cytosol)
   Genes: (CBN77944.1) or (CBJ48407.1) or (CBN76813.1) or (CBN77945.1 and CBN77948.1)

4. (S)-3-methyl-2-oxopentanoate dehydrogenase (acylating)
   (S)-3-methyl-2-oxopentanoate + NAD+ + CoA ⇌ NADH + CO2 + 2-methylbutanoyl-CoA  (cytosol)
   Genes: (CBJ32711.1) or (CBN78800.1) or (CBJ32712.1)

5. Tiglyl-CoA hydratase
   (2S,3S)-3-hydroxy-2-methylbutanoyl-CoA ⇌ H2O + (E)-2-methylcrotonoyl-CoA  (cytosol)
   Genes: (CBN74616.1) or (CBJ27233.1) or (CBJ32128.1) or (CBJ30498.1) or (CBJ25979.1)

Genes: CBN77359.1, CBJ32711.1, CBN78800.1, CBJ32712.1, CBN77944.1, CBJ48407.1, CBN76813.1, CBN77945.1, CBN77948.1, CBJ28102.1, CBN74299.1, CBJ49265.1, CBN74616.1, CBJ27233.1, CBJ32128.1, CBJ30498.1, CBJ25979.1